A KEGG organism pathway
Organism: Butyrate-producing bacterium SM4/1 (Prokaryotes > Bacteria > Clostridia > unclassified Eubacteriales)
The steps and any description are KEGG's general ones. This genome's genes are matched to them by orthology.
Only part of this genome's gene assignments is listed here.

## Reactions
* Glycine => Ammonia. Glycine + Tetrahydrofolate + NAD+ <=> 5,10-Methylenetetrahydrofolate + Ammonia + CO2 + NADH + H+ (R01221, EC 1.4.1.27). Catalysed by glycine cleavage system P protein (glycine dehydrogenase) subunit 1: CL3_17880.
* L-Glutamate => L-Glutamine. ATP + L-Glutamate + Ammonia <=> ADP + Orthophosphate + L-Glutamine (R00253, EC 6.3.1.2). Catalysed by glutamine synthetase: CL3_26270.

Name of this pathway: Glyoxylate and dicarboxylate metabolism - Butyrate-producing bacterium SM4/1
KEGG pathway bprm00630
Class: Metabolism > Carbohydrate metabolism
